Microbial metabolism in diverse environments - Lactobacillus delbrueckii subsp. bulgaricus ATCC 11842
KEGG pathway ldb01120
Organism: Lactobacillus delbrueckii subsp. bulgaricus ATCC 11842 (Prokaryotes > Bacteria > Bacilli > Lactobacillus)
Genes are placed on KEGG's reference pathway by orthology. The organism may not use every step.
Class: Pathway map

## Pentose phosphate pathway, oxidative phase, glucose-6P => ribulose-5P (module M00006, complete in this genome)
1. beta-D-Glucose 6-phosphate <=> D-Glucono-1,5-lactone 6-phosphate. beta-D-Glucose 6-phosphate + NADP+ <=> D-Glucono-1,5-lactone 6-phosphate + NADPH + H+ (R02736, EC 1.1.1.363, 1.1.1.49). Catalysed by glucose-6-phosphate 1-dehydrogenase: gpd (Ldb1611). Alternatively: beta-D-Glucose 6-phosphate + NAD+ <=> D-Glucono-1,5-lactone 6-phosphate + NADH + H+ (R10907, EC 1.1.1.363). Catalysed by glucose-6-phosphate 1-dehydrogenase: gpd.
2. D-Glucono-1,5-lactone 6-phosphate <=> 6-Phospho-D-gluconate. D-Glucono-1,5-lactone 6-phosphate + H2O <=> 6-Phospho-D-gluconate (R02035, EC 3.1.1.31). Catalysed by 6-phosphogluconolactonase: Ldb0588.
3. 6-Phospho-D-gluconate <=> D-Ribulose 5-phosphate. 6-Phospho-D-gluconate + NADP+ <=> D-Ribulose 5-phosphate + CO2 + NADPH + H+ (R01528, EC 1.1.1.44). Catalysed by 6-phosphogluconate dehydrogenase: gnd (Ldb2212). Alternatively: 6-Phospho-D-gluconate + NAD+ <=> D-Ribulose 5-phosphate + CO2 + NADH + H+ (R10221, EC 1.1.1.343). Catalysed by 6-phosphogluconate dehydrogenase: gnd.

## Phosphate acetyltransferase-acetate kinase pathway, acetyl-CoA => acetate (module M00579, complete in this genome)
1. Acetyl-CoA <=> Acetyl phosphate. Acetyl-CoA + Orthophosphate <=> CoA + Acetyl phosphate (R00230, EC 2.3.1.8). Catalysed by phosphate acetyltransferase: pta (Ldb0643).
2. Acetyl phosphate <=> Acetate. ATP + Acetate <=> ADP + Acetyl phosphate (R00315, EC 2.7.2.1). Catalysed by acetate kinase: ack (Ldb0686).

## Pentose phosphate pathway (Pentose phosphate cycle) (module M00004, partly present)
1. beta-D-Glucose 6-phosphate <=> D-Glucono-1,5-lactone 6-phosphate. Reaction R02736 (gpd), as in step 1 of module M00006. Alternatively: Reaction R10907 (gpd), as in step 1 of module M00006.
2. D-Glucono-1,5-lactone 6-phosphate <=> 6-Phospho-D-gluconate. Reaction R02035 (Ldb0588), as in step 2 of module M00006.
3. 6-Phospho-D-gluconate <=> D-Ribulose 5-phosphate. Reaction R01528 (gnd), as in step 3 of module M00006. Alternatively: Reaction R10221 (gnd), as in step 3 of module M00006.
4. D-Ribulose 5-phosphate <=> D-Xylulose 5-phosphate (R01529, EC 5.1.3.1). Catalysed by ribulose-phosphate 3-epimerase: rpe (Ldb0530).
5. From the product of step 3: D-Ribulose 5-phosphate <=> D-Ribose 5-phosphate. D-Ribose 5-phosphate <=> D-Ribulose 5-phosphate (R01056, EC 5.3.1.6). Catalysed by ribose 5-phosphate isomerase A: rpiA (Ldb0531).
6. D-Ribose 5-phosphate + D-Xylulose 5-phosphate <=> Sedoheptulose 7-phosphate + D-Glyceraldehyde 3-phosphate. Reaction R01641. No gene is listed for this step.
7. Sedoheptulose 7-phosphate + D-Glyceraldehyde 3-phosphate <=> D-Erythrose 4-phosphate + D-Fructose 6-phosphate. Reaction R08575. No gene is listed for this step.
8. D-Erythrose 4-phosphate + D-Xylulose 5-phosphate <=> D-Fructose 6-phosphate + D-Glyceraldehyde 3-phosphate. Reaction R01067. No gene is listed for this step.
9. D-Fructose 6-phosphate <=> alpha-D-Glucose 6-phosphate. alpha-D-Glucose 6-phosphate <=> D-Fructose 6-phosphate (R13199, EC 5.3.1.9). Catalysed by glucose-6-phosphate isomerase: pgi (Ldb0692).
10. alpha-D-Glucose 6-phosphate <=> beta-D-Glucose 6-phosphate (R02739, EC 5.3.1.9). Catalysed by glucose-6-phosphate isomerase: pgi.

## Reductive pentose phosphate cycle (Calvin cycle) (module M00165, partly present)
1. CO2 + D-Ribulose 1,5-bisphosphate <=> 3-Phospho-D-glycerate. Reaction R00024. No gene is listed for this step.
2. 3-Phospho-D-glycerate <=> 3-Phospho-D-glyceroyl phosphate. ATP + 3-Phospho-D-glycerate <=> ADP + 3-Phospho-D-glyceroyl phosphate (R01512, EC 2.7.2.3). Catalysed by phosphoglycerate kinase: pgk (Ldb0636).
3. 3-Phospho-D-glyceroyl phosphate <=> D-Glyceraldehyde 3-phosphate. D-Glyceraldehyde 3-phosphate + Orthophosphate + NAD+ <=> 3-Phospho-D-glyceroyl phosphate + NADH + H+ (R01061, EC 1.2.1.12). Catalysed by glyceraldehyde 3-phosphate dehydrogenase (phosphorylating): gap (Ldb0635).
4. D-Glyceraldehyde 3-phosphate <=> Glycerone phosphate (R01015, EC 5.3.1.1). Catalysed by triosephosphate isomerase (TIM): tpi (Ldb0637).
5. D-Glyceraldehyde 3-phosphate + Glycerone phosphate <=> D-Fructose 1,6-bisphosphate. D-Fructose 1,6-bisphosphate <=> Glycerone phosphate + D-Glyceraldehyde 3-phosphate (R01068, EC 4.1.2.13). Catalysed by fructose-bisphosphate aldolase, class II: fba (Ldb1544).
6. D-Fructose 1,6-bisphosphate <=> D-Fructose 6-phosphate. Reaction R00762. No gene is listed for this step.
7. D-Fructose 6-phosphate + D-Glyceraldehyde 3-phosphate <=> D-Erythrose 4-phosphate + D-Xylulose 5-phosphate. Reaction R01067. No gene is listed for this step.
8. D-Erythrose 4-phosphate + Glycerone phosphate <=> Sedoheptulose 1,7-bisphosphate. Sedoheptulose 1,7-bisphosphate <=> Glycerone phosphate + D-Erythrose 4-phosphate (R01829, EC 4.1.2.13). Catalysed by fructose-bisphosphate aldolase, class II: fba.
9. From the product of step 7: D-Erythrose 4-phosphate + D-Fructose 6-phosphate <=> Sedoheptulose 7-phosphate + D-Glyceraldehyde 3-phosphate. Reaction R08575. No gene is listed for this step.
10. From the product of step 8: Sedoheptulose 1,7-bisphosphate <=> Sedoheptulose 7-phosphate. Reaction R01845. No gene is listed for this step.
11. Sedoheptulose 7-phosphate + D-Glyceraldehyde 3-phosphate <=> D-Ribose 5-phosphate + D-Xylulose 5-phosphate. Reaction R01641. No gene is listed for this step.
12. D-Ribose 5-phosphate <=> D-Ribulose 5-phosphate. Reaction R01056 (rpiA), as in step 5 of module M00004.
13. From the product of step 11: D-Xylulose 5-phosphate <=> D-Ribulose 5-phosphate. Reaction R01529 (rpe), as in step 4 of module M00004.
14. D-Ribulose 5-phosphate <=> D-Ribulose 1,5-bisphosphate. Reaction R01523. No gene is listed for this step.

## Further reactions
* Acetyl-CoA <=> Malonyl-CoA. ATP + Acetyl-CoA + HCO3- <=> ADP + Orthophosphate + Malonyl-CoA (R00742, EC 6.4.1.2). Catalysed by acetyl-CoA carboxylase, biotin carboxylase subunit: accC (Ldb0907); acetyl-CoA carboxylase carboxyl transferase subunit alpha: accA (Ldb0909); acetyl-CoA carboxylase carboxyl transferase subunit beta: accD (Ldb0908); acetyl-CoA carboxylase biotin carboxyl carrier protein: accB (Ldb0905).
* Fumarate <=> (S)-Malate. (S)-Malate <=> Fumarate + H2O (R01082, EC 4.2.1.2). Catalysed by fumarate hydratase, class II: fumC (Ldb2086).
* Acetoacetyl-CoA <=> Acetyl-CoA. 2 Acetyl-CoA <=> CoA + Acetoacetyl-CoA (R00238, EC 2.3.1.9). Catalysed by acetyl-CoA C-acetyltransferase: Ldb0879.
* 2-Hydroxymuconate <=> gamma-Oxalocrotonate (R03966, EC 5.3.2.6). Catalysed by 4-oxalocrotonate tautomerase: Ldb0052.
* 2-Hydroxy-5-methyl-cis,cis-muconate <=> 2-Oxo-5-methyl-cis-muconate (R05389, EC 5.3.2.6). Catalysed by 4-oxalocrotonate tautomerase: Ldb0052.
* Phosphoenolpyruvate <=> Oxaloacetate. Orthophosphate + Oxaloacetate <=> H2O + Phosphoenolpyruvate + CO2 (R00345, EC 4.1.1.31). Catalysed by phosphoenolpyruvate carboxylase: ppc (Ldb0501).
* D-Glycerate <=> 2-Phospho-D-glycerate. D-Glycerate + ATP <=> 2-Phospho-D-glycerate + ADP (R08572, EC 2.7.1.165). Catalysed by glycerate 2-kinase: Ldb1044.
* 2-Phospho-D-glycerate <=> Phosphoenolpyruvate. 2-Phospho-D-glycerate <=> Phosphoenolpyruvate + H2O (R00658, EC 4.2.1.11). Catalysed by enolase 1/2/3: eno (Ldb1294).
* Formate + Tetrahydrofolate <=> 10-Formyltetrahydrofolate. Tetrahydrofolate + Formate + ATP <=> ADP + Orthophosphate + 10-Formyltetrahydrofolate (R00943, EC 6.3.4.3). Catalysed by formate--tetrahydrofolate ligase: fhs (Ldb1020).
* 10-Formyltetrahydrofolate <=> 5,10-Methenyltetrahydrofolate. 5,10-Methenyltetrahydrofolate + H2O <=> 10-Formyltetrahydrofolate + H+ (R01655, EC 3.5.4.9). Catalysed by methylenetetrahydrofolate dehydrogenase (NADP+) / methenyltetrahydrofolate cyclohydrolase: folD (Ldb1425).
* 5,10-Methenyltetrahydrofolate <=> 5,10-Methylenetetrahydrofolate. 5,10-Methylenetetrahydrofolate + NADP+ <=> 5,10-Methenyltetrahydrofolate + NADPH (R01220, EC 1.5.1.5). Catalysed by methylenetetrahydrofolate dehydrogenase (NADP+) / methenyltetrahydrofolate cyclohydrolase: folD.
* L-Aspartate <=> 4-Phospho-L-aspartate. ATP + L-Aspartate <=> ADP + 4-Phospho-L-aspartate (R00480, EC 2.7.2.4). Catalysed by aspartate kinase: ask (Ldb1349).
* 4-Phospho-L-aspartate <=> L-Aspartate 4-semialdehyde. L-Aspartate 4-semialdehyde + Orthophosphate + NADP+ <=> 4-Phospho-L-aspartate + NADPH + H+ (R02291, EC 1.2.1.11). Catalysed by aspartate-semialdehyde dehydrogenase: asd (Ldb1348).
* D-Fructose 6-phosphate <=> D-Fructose 1,6-bisphosphate. ATP + D-Fructose 6-phosphate <=> ADP + D-Fructose 1,6-bisphosphate (R00756, EC 2.7.1.11). Catalysed by 6-phosphofructokinase 1: pfk1 (Ldb0838); ATP-dependent phosphofructokinase / diphosphate-dependent phosphofructokinase: pfk2 (Ldb1772).
* Glycolate <=> Glyoxylate. Glycolate + Oxygen <=> Glyoxylate + Hydrogen peroxide (R00475, EC 1.1.3.15). Catalysed by glycolate dehydrogenase FAD-linked subunit: Ldb0102.
* Glycolate <=> Glyoxylate. Glycolate + Acceptor <=> Glyoxylate + Reduced acceptor (R00476, EC 1.1.99.14). Catalysed by glycolate dehydrogenase FAD-linked subunit: Ldb0102.
* Pyruvate <=> Phosphoenolpyruvate. ATP + Pyruvate <=> ADP + Phosphoenolpyruvate (R00200, EC 2.7.1.40). Catalysed by pyruvate kinase: pyk (Ldb0839).
* D-Glyceraldehyde 3-phosphate <=> 3-Phospho-D-glycerate. D-Glyceraldehyde 3-phosphate + NADP+ + H2O <=> 3-Phospho-D-glycerate + NADPH + H+ (R01058, EC 1.2.1.9). Catalysed by glyceraldehyde-3-phosphate dehydrogenase (NADP+): gapN (Ldb1179).
* D-Fructose 6-phosphate <=> D-Erythrose 4-phosphate. D-Fructose 6-phosphate + Orthophosphate <=> Acetyl phosphate + D-Erythrose 4-phosphate + H2O (R00761, EC 4.1.2.22). Catalysed by xylulose-5-phosphate/fructose-6-phosphate phosphoketolase: Ldb0534.
* D-Fructose 6-phosphate <=> D-Fructose 1,6-bisphosphate. Diphosphate + D-Fructose 6-phosphate <=> Orthophosphate + D-Fructose 1,6-bisphosphate (R00764, EC 2.7.1.90). Catalysed by ATP-dependent phosphofructokinase / diphosphate-dependent phosphofructokinase: pfk2.
* D-Ribose 5-phosphate <=> 5-Phospho-alpha-D-ribose 1-diphosphate. ATP + D-Ribose 5-phosphate <=> AMP + 5-Phospho-alpha-D-ribose 1-diphosphate (R01049, EC 2.7.6.1). Catalysed by ribose-phosphate pyrophosphokinase: prs2 (Ldb0180), prs1 (Ldb0350).
* Hydrogen sulfide + O-Acetyl-L-serine <=> Acetate + L-Cysteine. O-Acetyl-L-serine + Hydrogen sulfide <=> L-Cysteine + Acetate (R00897, EC 2.5.1.47). Catalysed by cysteine synthase: cysK2 (Ldb1325), cysK1 (Ldb1458).
* 2-Phospho-D-glycerate <=> 3-Phospho-D-glycerate (R01518, EC 5.4.2.11). Catalysed by 2,3-bisphosphoglycerate-dependent phosphoglycerate mutase: gpmA1 (Ldb0230), gpmA2 (Ldb1734).
* alpha-D-Glucose 6-phosphate <=> beta-D-Fructose 6-phosphate (R02740, EC 5.3.1.9). Catalysed by glucose-6-phosphate isomerase: pgi.
* Ammonia <=> L-Glutamine. ATP + L-Glutamate + Ammonia <=> ADP + Orthophosphate + L-Glutamine (R00253, EC 6.3.1.2). Catalysed by glutamine synthetase: glnA (Ldb1472).
* 3'-Phosphoadenylyl sulfate <=> Adenylyl sulfate. 3'-Phosphoadenylyl sulfate + H2O <=> Adenylyl sulfate + Orthophosphate (R00508, EC 3.1.3.7). Catalysed by bifunctional oligoribonuclease and PAP phosphatase NrnA: Ldb1609.
* Thiosulfate <=> Sulfite. Thiosulfate + Cyanide ion <=> Sulfite + Thiocyanate (R01931, EC 2.8.1.1). Catalysed by thiosulfate sulfurtransferase: Ldb1151.
* D-Glucose 1-phosphate <=> UDP-glucose. UTP + D-Glucose 1-phosphate <=> Diphosphate + UDP-glucose (R00289, EC 2.7.7.9). Catalysed by UTP--glucose-1-phosphate uridylyltransferase: galU (Ldb0558).
* (R)-Lactate <=> Pyruvate. (R)-Lactate + NAD+ <=> Pyruvate + NADH + H+ (R00704, EC 1.1.1.28). Catalysed by D-lactate dehydrogenase: ldhA (Ldb0101), Ldb1010.
* D-Fructose 1-phosphate <=> Glycerone phosphate. D-Fructose 1-phosphate <=> Glycerone phosphate + D-Glyceraldehyde (R02568, EC 4.1.2.13). Catalysed by fructose-bisphosphate aldolase, class II: fba.
* beta-D-Glucose <=> beta-D-Glucose 6-phosphate. ATP + beta-D-Glucose <=> ADP + beta-D-Glucose 6-phosphate (R01600, EC 2.7.1.2). Catalysed by glucokinase: glcK (Ldb0119).
* alpha-D-Glucose <=> alpha-D-Glucose 6-phosphate. ATP + alpha-D-Glucose <=> ADP + alpha-D-Glucose 6-phosphate (R01786, EC 2.7.1.2). Catalysed by glucokinase: glcK.
* D-Glucose 1-phosphate <=> alpha-D-Glucose 6-phosphate (R00959, EC 5.4.2.2). Catalysed by phosphoglucomutase: pgm (Ldb1773).
* Benzoyl phosphate <=> Benzoate. Benzoyl phosphate + H2O <=> Benzoate + Orthophosphate (R01421, EC 3.6.1.7). Catalysed by acylphosphatase: Ldb1490.
* L-Homoserine <=> O-Phospho-L-homoserine. ATP + L-Homoserine <=> ADP + O-Phospho-L-homoserine (R01771, EC 2.7.1.39). Catalysed by homoserine kinase: thrB (Ldb1760).
* O-Phospho-L-homoserine <=> L-Threonine. O-Phospho-L-homoserine + H2O <=> L-Threonine + Orthophosphate (R01466, EC 4.2.3.1). Catalysed by threonine synthase: thrC (Ldb1761).
* L-Homoserine <=> L-Aspartate 4-semialdehyde. L-Homoserine + NAD+ <=> L-Aspartate 4-semialdehyde + NADH + H+ (R01773, EC 1.1.1.3). Catalysed by homoserine dehydrogenase: Ldb1350.
* L-Homoserine <=> L-Aspartate 4-semialdehyde. L-Homoserine + NADP+ <=> L-Aspartate 4-semialdehyde + NADPH + H+ (R01775, EC 1.1.1.3). Catalysed by homoserine dehydrogenase: Ldb1350.
* (S)-Lactate <=> Pyruvate. (S)-Lactate + NAD+ <=> Pyruvate + NADH + H+ (R00703, EC 1.1.1.27). Catalysed by L-lactate dehydrogenase: Ldb0094, ldh (Ldb0120).
* D-Fructose <=> D-Fructose 1-phosphate. Protein N(pi)-phospho-L-histidine + D-Fructose <=> Protein histidine + D-Fructose 1-phosphate (R03232, EC 2.7.1.202). Catalysed by fructose PTS system EIIBC or EIIC component: Ldb2040.

## Modules complete in this genome
* Pentose phosphate pathway, oxidative phase, glucose-6P => ribulose-5P (M00006)
* Phosphate acetyltransferase-acetate kinase pathway, acetyl-CoA => acetate (M00579)
